Organism: Homo sapiens
Category: Metabolite Pathway / Metabolic

Reactions:
1. NADH + Dihydroxyacetone phosphate + Hydrogen Ion => NAD + Glycerol 3-phosphate; catalyst: Glycerol-3-phosphate dehydrogenase [NAD(+)], cytoplasmic (GPD1)
2. Docosadienoyl-CoA + Glycerol 3-phosphate => Coenzyme A + LPA(22:2(13Z,16Z)/0:0); catalyst: Glycerol-3-phosphate acyltransferase 1, mitochondrial (GPAM)
3. LPA(22:2(13Z,16Z)/0:0) + Adrenoyl-CoA => Coenzyme A + PA(22:2(13Z,16Z)/22:4(7Z,10Z,13Z,16Z)); catalyst: 1-acyl-sn-glycerol-3-phosphate acyltransferase alpha (AGPAT1)
4. Water + PA(22:2(13Z,16Z)/22:4(7Z,10Z,13Z,16Z)) => DG(22:2(13Z,16Z)/22:4(7Z,10Z,13Z,16Z)/0:0) + Phosphate; catalyst: Phosphatidate phosphatase LPIN1 (LPIN1)
5. Clupanodonoyl-CoA + DG(22:2(13Z,16Z)/22:4(7Z,10Z,13Z,16Z)/0:0) => Coenzyme A + TG(22:2(13Z,16Z)/22:4(7Z,10Z,13Z,16Z)/22:5(7Z,10Z,13Z,16Z,19Z)); catalyst: Diacylglycerol O-acyltransferase 1 (DGAT1)

Linked pathways:
Glycolysis via Dihydroxyacetone phosphate

Proteins:
Glycerol-3-phosphate acyltransferase 1, mitochondrial (GPAM, Q9HCL2); Glycerol-3-phosphate dehydrogenase [NAD(+)], cytoplasmic (GPD1, P21695); 1-acyl-sn-glycerol-3-phosphate acyltransferase alpha (AGPAT1, Q99943); Diacylglycerol O-acyltransferase 1 (DGAT1, O75907); Phosphatidate phosphatase LPIN1 (LPIN1, Q14693)

Metabolites:
Adrenoyl-CoA; Clupanodonoyl-CoA; Coenzyme A; DG(22:2(13Z,16Z)/22:4(7Z,10Z,13Z,16Z)/0:0); Dihydroxyacetone phosphate; Docosadienoyl-CoA; Glycerol 3-phosphate; Hydrogen Ion; LPA(22:2(13Z,16Z)/0:0); NAD; NADH; PA(22:2(13Z,16Z)/22:4(7Z,10Z,13Z,16Z)); Phosphate; TG(22:2(13Z,16Z)/22:4(7Z,10Z,13Z,16Z)/22:5(7Z,10Z,13Z,16Z,19Z)); Water

Summary:
A triglyceride (TG, triacylglycerol, TAG, or triacylglyceride) is an ester derived from glycerol and three fatty acids. Triglycerides are the main constituents of body fat in humans and other animals, as well as vegetable fat. They are also present in the blood to enable the bidirectional transference of adipose fat and blood glucose from the liver, and are a major component of human skin oils. (Wikipedia) De novo biosynthesis of triglycerides is also known as the phosphatidic acid pathway, and it is mainly associated with the liver and adipose tissue. All membrane-localized enzymes are coloured dark green in the image. First, dihydroxyacetone phosphate (or glycerone phosphate) from glycolysis is used by the cytosolic enzyme glycerol-3-phosphate dehydrogenase [NAD(+)] to synthesize sn-glycerol 3-phosphate. Second, the mitochondrial outer membrane enzyme glycerol-3-phosphate acyltransferase esterifies an acyl-group to the sn-1 position of sn-glycerol 3-phosphate to form 1-acyl-sn-glycerol 3-phosphate (lysophosphatidic acid or LPA). The next three steps are localized to the endoplasmic reticulum membrane. The enzyme 1-acyl-sn-glycerol-3-phosphate acyltransferase converts LPA into phosphatidic acid (1,2-diacyl-sn-glycerol 3-phosphate) by esterifying an acyl-group to the sn-2 position of the glycerol backbone. Next, magnesium-dependent phosphatidate phosphatase catalyzes the conversion of phosphatidic acid into diacylglycerol. Last, the enzyme diacylglycerol O-acyltransferase synthesizes triacylglycerol from diacylglycerol and a fatty acyl-CoA.

References:
PMID 18238778, PMID 21873652, PMID 16214399, PMID 8944226, PMID 24549054, PMID 7772607, PMID 14702039, PMID 17974005

Pathway: De Novo Triacylglycerol Biosynthesis TG(22:2(13Z,16Z)/22:4(7Z,10Z,13Z,16Z)/22:5(7Z,10Z,13Z,16Z,19Z)) (SMP0025154, PW026029)